ModelinRefCondition_dgdg184_6_9_12_15_c (bgoli/cbmpy-dev), a genome-scale metabolic model of an organism or community that the file does not name: subsystems with one or two reactions
The model file names no subsystems; reactions are grouped by the subsystem or pathway that their identifiers have in BiGG, VMH, KEGG or MetaCyc, so a group may be only a fragment of its pathway.

Nucleotide Metabolism
1. CTP synthase (NH3) (CTPS1), EC 6.3.4.2
   ATP + Ammonium + UTP -> ADP + 2 H+ + Phosphate + CTP  (cytosol)

Peptidoglycan biosynthesis
1. Peptidoglycan subunit synthesis Synechocystis sp. PCC6803 (PPTGS_Syn)
   Undecaprenyl-diphospho-N-acetylmuramoyl-(N-acetylglucosamine)-L-ala-D-glu-meso-2,6-diaminopimeloyl-D-ala-D-ala -> H+ + Peptidoglycan subunit of Synechocystis sp. PCC8603 + Undecaprenyl diphosphate  (cytosol)
2. Flypase (PPTGF_Syn)
   Peptidoglycan subunit of Synechocystis sp. PCC8603 [cytosol] -> Peptidoglycan subunit of Synechocystis sp. PCC8603 [periplasm]

Vitamin B6 metabolism
1. pyridoxine oxidase (PYDXNO), EC 1.1.3.12, 1.4.3.5
   O2 + Pyridoxine <-> Hydrogen peroxide + Pyridoxal  (cytosol)
2. pyridoxine 5'-phosphate oxidase (PDX5PO)
   O2 + Pyridoxine 5'-phosphate <-> Hydrogen peroxide + Pyridoxal 5'-phosphate  (cytosol)

Butanoate metabolism
1. succinate-semialdehyde dehydrogenase (NADP) reversible (SSALyr)
   H2O + NADP+ + Succinic semialdehyde <-> 2 H+ + NADPH + Succinate  (cytosol)
2. HCO3 equilibration reaction (HCO3E), EC 4.2.1.1
   CO2 + H2O <-> H+ + Bicarbonate  (cytosol)

Glyoxylate Metabolism
1. glycerate kinase (GLYCK), EC 2.7.1.31
   ATP + (R)-Glycerate -> ADP + H+ + 3-Phospho-D-glycerate  (cytosol)
2. glyoxalate carboligase (GLXCL), EC 4.1.1.47
   H+ + 2 Glyoxylate -> CO2 + 2-Hydroxy-3-oxopropanoate  (cytosol)

Cofactor biosynthesis: Vitamin B12
1. Precorrin 5 <=> Precorrin 6X (R05219), EC 2.1.1.152
   H2O + S-Adenosyl-L-methionine + Precorrin 5 -> H+ + Acetate + S-Adenosyl-L-homocysteine + Precorrin 6A  (cytosol)
2. precorrin-8X methylmutase (PC8XM), EC 5.4.99.61
   H+ + Precorrin 8 -> Hydrogenobyrinate  (cytosol)

Tetrahydrobiopterin
1. 6-pyruvoyltetrahydropterin synthase (PTHPS), EC 4.2.3.12
   2-Amino-4-hydroxy-6-(erythro-1,2,3-trihydroxypropyl)dihydropteridine triphosphate -> Inorganic triphosphate + 6-Pyruvoyl-5,6,7,8-tetrahydropterin  (cytosol)

ROS Detoxification
1. catalase (CAT), EC 1.11.1.21, 1.11.1.6
   2 Hydrogen peroxide -> O2 + 2 H2O  (cytosol)

Heme Degradation
1. Heme oxygenase 1 (HOXG), EC 1.14.99.3
   5 H+ + 3 O2 + 3 NADPH + Protoheme -> 3 H2O + 3 NADP+ + Biliverdin + Fe2+ + Carbon monoxide  (cytosol)
2. Nad(p)h biliverdin reductase (BILIRED), EC 1.3.1.24
   H+ + NADPH + Biliverdin -> NADP+ + Bilirubin  (cytosol)

PHB byosynthesis
1. acetoacetyl CoA reductase (AACOAR_syn), EC 1.1.1.36
   H+ + NADPH + Acetoacetyl-CoA -> NADP+ + (R)-3-Hydroxybutyryl-CoA  (cytosol)
2. PHB synthetasa (PHBS_syn)
   (R)-3-Hydroxybutyryl-CoA + Growing PHB granule -> CoA + PHB granule  (cytosol)

Respiration
1. polyphosphate kinase (PPK2r)
   ATP + Diphosphate <-> ADP + Inorganic triphosphate  (cytosol)

Carbon fixation
1. Ribulose-bisphosphate carboxylase (RBCh), EC 1.13.11, 4.1.1.39
   O2 + D-Ribulose 1,5-bisphosphate -> 2 H+ + 3-Phospho-D-glycerate + 2-Phosphoglycolate  (cytosol)

TCA cycle
1. Pyruvate dehydrogenase (dihydrolipoamide dehydrogenase) reversible (PDHcr), EC 1.8.1, 1.8.1.4
   NAD+ + Dihydrolipoamide <-> H+ + NADH + Lipoamide  (cytosol)

Amino Acid Metabolism
1. puta3 (PUTA3), EC 1.2.1.88, 1.5.1.12
   NAD+ + H2O + L-Glutamate 5-semialdehyde -> 2 H+ + NADH + L-Glutamate  (cytosol)

Sulfur Cysteine and methionine metabolism
1. ferredoxin-sulfite reductase (SULR_syn), EC 1.8.7.1
   8 H+ + 6 Reduced ferredoxin + Sulfite -> 3 H2O + 6 Oxidized ferredoxin + Hydrogen sulfide  (cytosol)

Nucleotides
1. nucleoside-diphosphate kinase (ATP_dIDP) (NDPK10), EC 2.7.4.6
   ATP + dIDP <-> ADP + dITP  (cytosol)
2. sulfate adenylyltransferase (SADT), EC 2.7.7.4
   ATP + H+ + Sulfate -> Diphosphate + Adenosine 5'-phosphosulfate  (cytosol)

cyanophycin metabolism
1. Cyanophycinase (CYPHYC)
   2 H2O + Cyanophycin (multi-Larginyl-poli [L--aspartic acid]) polimer (n+2) -> L-Aspartate + L-Arginine + Cyanophycin (multi-Larginyl-poli [L--aspartic acid]) polimer (n)  (cytosol)
2. Cyanophycin sinthetase (CYPHYS)
   2 ATP + L-Aspartate + L-Arginine + Cyanophycin (multi-Larginyl-poli [L--aspartic acid]) polimer (n) -> 2 ADP + 2 H+ + 2 Phosphate + Cyanophycin (multi-Larginyl-poli [L--aspartic acid]) polimer (n+2)  (cytosol)

Central Metabolism
1. glycerol-3-phosphate dehydrogenase (FAD) (G3PD), EC 1.1.5.3, 1.1.99.5
   FAD [cytosol] + Glycerol 3-phosphate [cytosol] -> Dihydroxyacetone phosphate [cytosol] + FADH2 [extracellular space]
2. ribulose-bisphosphate carboxylase (RBPC), EC 4.1.1.39
   CO2 + H2O + D-Ribulose 1,5-bisphosphate -> 2 H+ + 2 3-Phospho-D-glycerate  (cytosol)

Steroid biosynthesis
1. squalene mutase (cyclizing) (SQLC), EC 5.4.99.17
   Squalene -> Diploptene  (cytosol)
2. squalene mutase (cyclizing) (SQLC2), EC 4.2.1.129
   H2O + Squalene -> Diplopterol  (cytosol)

Purine metabolism
1. nucleoside-diphosphate kinase (ATP_IDP) (NDPK9), EC 2.7.4.6
   ATP + IDP <-> ADP + ITP  (cytosol)
2. adenine phosphoribosyltransferase (ADPT2), EC 2.4.2.7
   Diphosphate + 5-Amino-1-(5-Phospho-D-ribosyl)imidazole-4-carboxamide <-> 5-Phospho-alpha-D-ribose 1-diphosphate + C04051  (cytosol)

Sterol Metabolism
1. Squalene synthase (SQLS), EC 2.5.1.21
   H+ + NADPH + 2 Farnesyl diphosphate -> NADP+ + 2 Diphosphate + Squalene  (cytosol)

beta-Alanine metabolism
1. beta-Aminopropion aldehyde_NAD+ oxidoreductase (BAMPPALDOX)
   NAD+ + H2O + beta-Aminopropion aldehyde -> 2 H+ + NADH + beta-Alanine  (cytosol)

Pyridoxine Metabolism
1. pyridoxal oxidase (PYDXO), EC 1.4.3.5
   0.5 O2 + 2 H2O + Ammonium + Pyridoxal <-> 2 Hydrogen peroxide + Pyridoxamine  (cytosol)

NAD Metabolism
1. NMN synthetase (NMNS), EC 2.4.2.12
   H+ + 5-Phospho-alpha-D-ribose 1-diphosphate + Nicotinamide -> Diphosphate + NMN  (cytosol)
2. NAD synthase (glutamine-hydrolysing) (NADS2), EC 6.3.5.1
   ATP + H2O + L-Glutamine + Deamino-NAD+ -> H+ + NAD+ + Diphosphate + L-Glutamate + AMP  (cytosol)

Pyrimidine metabolism
1. pyruvate kinase(5) (PYK5), EC 2.7.1.40
   H+ + Phosphoenolpyruvate + IDP -> Pyruvate + ITP  (cytosol)
2. dCTP deaminase (DCTPD2), EC 3.5.4.13
   H+ + H2O + CTP -> Ammonium + UTP  (cytosol)

Hydrogen production
1. Bidirectional [NiFe] Hydrogenase (H2ASE_syn), EC 1.12.1.3, 1.12.1.5
   H+ + NADPH <-> NADP+ + H2  (cytosol)

Gluconeogenesis
1. pyruvate dehydrogenase (lipoamide) (PDHa), EC 1.2.4.1
   H+ + Pyruvate + Lipoamide -> CO2 + S-Acetyldihydrolipoamide  (cytosol)
2. pyruvate dehydrogenase (dihydrolipoamide) reversible (PDHbr), EC 2.3.1.12, 2.3.1.168
   CoA + S-Acetyldihydrolipoamide <-> Acetyl-CoA + Dihydrolipoamide  (cytosol)

Glycine, serine, alanine, and threonine metabolism
1. aspartate kinase, irreversible (ASPKi)
   ATP + L-Aspartate -> ADP + 4-Phospho-L-aspartate  (cytosol)
2. homoserine dehydrogenase (NADH) (HSDx)
   NAD+ + L-Homoserine <-> H+ + NADH + L-Aspartate 4-semialdehyde  (cytosol)

Polyprenyl Metabolism
1. decaprenyl synthase (DPPS), EC 2.5.1.91
   Farnesyl diphosphate + 7 Isopentenyl diphosphate -> 7 Diphosphate + all trans Decaprenyl diphosphate  (cytosol)
2. undecaprenyl-diphosphate synthase (UDPDPS)
   Isopentenyl diphosphate + all trans Decaprenyl diphosphate -> Diphosphate + Undecaprenyl diphosphate  (cytosol)

Phenylalanine metabolism
1. Phenylpyruvate_oxygen oxidoreductase (hydroxylating,decarboxylating) (PPOR), EC 1.13.11.27
   O2 + Phenylpyruvate -> CO2 + 2-Hydroxyphenylacetate  (cytosol)

Transport, Outer Membrane
1. Bicarbonate transport via diffusion (extracellular to periplasm) (HCO3tex)
   Bicarbonate [extracellular space] <-> Bicarbonate [periplasm]

Glycogen and sucrose metabolism
1. sucrose phosphate synthase (SPS), EC 2.4.1.14
   D-Fructose 6-phosphate + UDPglucose -> H+ + UDP + Sucrose 6-phosphate  (cytosol)
2. sucrose-phosphate phosphatase (SPP), EC 3.1.3.24
   H2O + Sucrose 6-phosphate -> Phosphate + Sucrose  (cytosol)

Tyrosine metabolism
1. 3,4-Dihydroxyphenylethyleneglycol_NAD+ oxidoreductase (34DHOXPEGOX), EC 1.1.1.1
   H+ + 3,4-Dihydroxymandelaldehyde + NADH <-> 3,4-Dihydroxyphenylethyleneglycol + NAD+  (cytosol)
2. 4-Hydroxyphenylpyruvate_oxygen oxidoreductase (34HPPOR), EC 1.13.11.27
   3-(4-Hydroxyphenyl)pyruvate + O2 -> CO2 + Homogentisate  (cytosol)

Cholesterol metabolism
1. farnesyltranstransferase (FRTT), EC 2.5.1.29
   Farnesyl diphosphate + Isopentenyl diphosphate -> Diphosphate + Geranylgeranyl diphosphate  (cytosol)

Thiamin Biosynthesis
1. thiazole synthesis from xylulose (THZSN)
   Oxidized ferredoxin + L-Cysteine + L-Tyrosine + 1-deoxy-D-xylulose -> H+ + CO2 + H2O + Pyruvate + Ammonium + Reduced ferredoxin + 4-Hydroxy-benzyl alcohol + 4-Methyl-5-(2-hydroxyethyl)-thiazole  (cytosol)

Thiamine metabolism
1. 4-amino-5-hydroxymethyl-2-methylpyrimidine synthetase (AHMMPS)
   2 H+ + 5-amino-1-(5-phospho-D-ribosyl)imidazole -> Phosphate + 4-Amino-5-hydroxymethyl-2-methylpyrimidine + Glycolaldehyde  (cytosol)

CoA Biosynthesis
1. 4'-Phosphopantothenate:L-cysteine ligase (PPNCL3), EC 6.3.2, 6.3.2.5
   ATP + L-Cysteine + D-4'-Phosphopantothenate -> H+ + Diphosphate + AMP + N-((R)-4-Phosphopantothenoyl)-L-cysteine  (cytosol)

Transport, extracellular
1. co transport via diffusion (extracellular to periplasm) (COt)
   Carbon monoxide [extracellular space] <-> Carbon monoxide [periplasm]

Urea cycle/amino group metabolism
1. arginase (ARGN), EC 3.5.3.1
   H2O + L-Arginine -> Urea + Ornithine  (cytosol)

Calvin cycle/Pentose phosphate pathway
1. phosphoribulokinase (PRUK), EC 2.7.1.19
   ATP + D-Ribulose 5-phosphate -> ADP + H+ + D-Ribulose 1,5-bisphosphate  (cytosol)

Folate biosynthesis
1. dihydroneopterin aldolase (DHNPA)
   Dihydroneopterin -> Glycolaldehyde + 2-Amino-4-hydroxy-6-hydroxymethyl-7,8-dihydropteridine  (cytosol)
2. Dihydropteroate synthase (DHPS)
   4-Aminobenzoate + 2-Amino-4-hydroxy-6-hydroxymethyl-7,8-dihydropteridine -> H2O + Dihydropteroate  (cytosol)

Biomass and maintenance functions
1. Nucleoside-triphosphatase (ATP) (NTP1), EC 3.6.1.15, 3.6.1.3, 3.6.1.5
   ATP + H2O -> ADP + Phosphate + H+  (cytosol)

Galactose metabolism
1. UTP-glucose-1-phosphate uridylyltransferase (GALU)
   H+ + UTP + D-Glucose 1-phosphate <-> Diphosphate + UDPglucose  (cytosol)
2. galactokinase (GALK)
   ATP + D-Galactose -> ADP + H+ + alpha-D-Galactose 1-phosphate  (cytosol)

IMP Biosynthesis
1. phosphoribosylaminoimidazole carboxylase (AIRCr), EC 4.1.1.21
   CO2 + 5-amino-1-(5-phospho-D-ribosyl)imidazole <-> H+ + 5-amino-1-(5-phospho-D-ribosyl)imidazole-4-carboxylate  (cytosol)

Transport, ABC system
1. Urea transport via ABC system (periplasm) (UREAabcpp)
   ATP [cytosol] + H2O [cytosol] + Urea [periplasm] -> ADP [cytosol] + H+ [cytosol] + Phosphate [cytosol] + Urea [cytosol]

Vitamin B12 metabolism
1. threonine-phosphate decarboxylase (THRPD)
   H+ + L-Threonine O-3-phosphate -> CO2 + D-1-Aminopropan-2-ol O-phosphate  (cytosol)

COA SYNTHESIS
1. pantetheine-phosphate adenylyltransferase (PTPAT)
   ATP + H+ + Pantetheine 4'-phosphate <-> Diphosphate + Dephospho-CoA  (cytosol)

Tryptophan metabolism
1. aldehyde dehydrogenase (indole-3-acetaldehyde, NAD) (ALDD20x), EC 1.2.1.3
   NAD+ + H2O + Indole-3-acetaldehyde -> 2 H+ + NADH + Indole-3-acetate  (cytosol)

Peptidoglycan Metabolism
1. UDP-N-acetylmuramoyl-L-alanyl-D-glutamyl-L-lysyl-D-alanyl-D-alanine synthetase (gamma-glutamate) (UGLDDS2), EC 6.3.2.10
   ATP + D-Alanyl-D-alanine + Reduced ferredoxin + UDP-N-acetylmuramoyl-L-alanyl-gamma-D-glutamyl-L-lysine -> ADP + Phosphate + Oxidized ferredoxin + UDP-N-acetylmuramoyl-L-alanyl-gamma-D-glutamyl-L-lysyl-D-alanyl-D-alanine  (cytosol)

Glutathione metabolism
1. glutathione peridoxase (GTHP)
   Hydrogen peroxide + 2 Reduced glutathione <-> 2 H2O + Oxidized glutathione  (cytosol)
2. glutathione hydralase (periplasmic) (GTHRDH_syn), EC 3.4.19, 3.4.19.13
   H2O + Reduced glutathione -> L-Glutamate + Cys-Gly  (cytosol)

Glycine and Serine Metabolism
1. phosphoglycerate dehydrogenase reversible (PGCD), EC 1.1.1.95
   NAD+ + 3-Phospho-D-glycerate -> H+ + NADH + 3-Phosphohydroxypyruvate  (cytosol)
2. glycine hydroxymethyltransferase, reversible (GHMT2r), EC 2.1.2.1
   5,6,7,8-Tetrahydrofolate + L-Serine <-> H2O + Glycine + 5,10-Methylenetetrahydrofolate  (cytosol)

Cofactor and Prosthetic Group Biosynthesis, Porphyrin and Chlorophyll Metabolism
1. cobaltochelatase (COCHL), EC 6.6.1.2
   ATP + H2O + Co2+ + Hydrogenobyrinate a,c diamide -> ADP + 2 H+ + Phosphate + Cob(II)yrinate a,c diamide  (cytosol)

Heme synthesis
1. glutamate-1-semialdehyde aminotransferase (G1SATi)
   L-Glutamate 1-semialdehyde -> 5-Amino-4-oxopentanoate  (cytosol)

Inositol phosphate metabolism
1. myo-Inositol-1-phosphate synthase (MI1PS), EC 5.5.1.4
   D-Glucose 6-phosphate -> 1D-myo-Inositol 1-phosphate  (cytosol)

Terpenoid Biosynthesis
1. geranylgeranyl diphosphate reductase (GGDPR), EC 1.3.1.83
   3 H+ + 3 NADPH + Geranylgeranyl diphosphate -> 3 NADP+ + Phytyl diphosphate  (cytosol)

Phenylalanine, tyrosine and tryptophan biosynthesis
1. Anthranilate synthase 2 (ANS2), EC 4.1.3.27
   chorismate + Ammonium -> H+ + Pyruvate + H2O + Anthranilate  (cytosol)

Glycerolipid metabolism
1. D-Glyceraldehyde dehydrogenase (GLYALDDr), EC 1.2.1.3
   NAD+ + H2O + D-Glyceraldehyde <-> 2 H+ + NADH + (R)-Glycerate  (cytosol)

Phylloquinone biosynthesis
1. demethylphylloquinone methyltransferase (DMTPHT), EC 2.1.1.163
   S-Adenosyl-L-methionine + Demethylphylloquinone -> H+ + S-Adenosyl-L-homocysteine + Phylloquinone  (cytosol)

Glycine, serine and threonine metabolism
1. L-serine ammonia-lyase (SER_AL), EC 4.3.1.15, 4.3.1.17, 4.3.1.19
   L-Serine -> Pyruvate + Ammonium  (cytosol)

Methionine and cysteine metabolism
1. serine O-acetyltransferase, irreversible (SERATi)
   Acetyl-CoA + L-Serine -> CoA + O-Acetyl-L-serine  (cytosol)

Purine synthesis
1. phosphoribosylglycinamide synthetase (PRAGS)
   ATP + Glycine + 5-Phospho-beta-D-ribosylamine -> ADP + H+ + Phosphate + N1-(5-Phospho-D-ribosyl)glycinamide  (cytosol)
2. phosphoribosylaminoimidazolesuccinocarboxamide synthase (PRASCS)
   ATP + L-Aspartate + 5-amino-1-(5-phospho-D-ribosyl)imidazole-4-carboxylate <-> ADP + H+ + Phosphate + (S)-2-[5-Amino-1-(5-phospho-D-ribosyl)imidazole-4-carboxamido]succinate  (cytosol)

UREA CYCLE
1. urease (UREA), EC 3.5.1.5
   2 H+ + H2O + Urea -> CO2 + 2 Ammonium  (cytosol)

Photorespiration/Glyoxylate Degredation
1. oxalate decarboxylase (OXADC), EC 4.1.1.2
   H+ + Oxalate -> CO2 + Formate  (cytosol)

Transport: Thylakoid Membrane
1. O2 transport (diffusion), lumen (O2tu)
   O2 [thylakoid lumen] <-> O2 [cytosol]
2. H2O transport via diffusion (tilacoid) (H2Otu_syn)
   H2O [thylakoid lumen] <-> H2O [cytosol]

Aminosugar metabolism
1. UDP-N-acetyl-D-glucosamine 2-epimerase (Hydrolysis) (UAG2EMA), EC 3.2.1.183, 5.1.3.14, 5.1.3.7
   H2O + UDP-N-acetyl-D-glucosamine <-> H+ + UDP + N-Acetyl-D-mannosamine  (cytosol)

Carbohydrate Metabolism
1. Acetolactate decarboxylase (ACLDC), EC 4.1.1.5
   (S)-2-Acetolactate + H+ <-> CO2 + R-Acetoin  (cytosol)